Glyoxylate and dicarboxylate metabolism in an organism or community that the file does not name
Subsystem of initial_model (xw685813-arch/ecixeh674), a genome-scale metabolic model of an organism or community that the file does not name. It holds 3 reactions and 7 genes.
The model file names no subsystems; reactions are grouped by the subsystem or pathway that their identifiers have in BiGG, VMH, KEGG or MetaCyc, so a group may be only a fragment of its pathway.

1. (R,R)-tartrate hydro-lyase (oxaloacetate-forming) (rxn00245_c0), EC 4.2.1.32
   Tartrate → H2O + Oxaloacetate  (cytosol)
   Genes: Y3.CDS.924 or Y3.CDS.923
   Rhea 15416; KEGG R00339; MetaNetX MNXR104718

2. aldehyde dehydrogenase (glyoxylate, NAD) (rxn05734_c0)
   H2O + NAD + Glyoxalate ⇌ NADH + 2 H+ + Oxalate  (cytosol)
   Genes: Y3.CDS.682 and Y3.CDS.741
   MetaNetX MNXR100304

3. 2-Phosphoglycolate phosphohydrolase (rxn00980_c0), EC 3.1.3.18
   H2O + 2-Phosphoglycolate → Phosphate + Glycolate  (cytosol)
   Genes: Y3.CDS.1333 and Y3.CDS.1034 and Y3.CDS.3300
   Rhea 14372, 14370; KEGG R01334; MetaNetX MNXR102543

Genes: Y3.CDS.924, Y3.CDS.923, Y3.CDS.682, Y3.CDS.741, Y3.CDS.1333, Y3.CDS.1034, Y3.CDS.3300